One subsystem of iEZ481_2024 (JuBiotech/Supplement_to_Heinzel_et_al._MaxEnt_2024), a genome-scale metabolic model of an organism or community that the file does not name: 79 reactions and 78 genes.

- pep [cytoplasm] + glc-D [extracellular] -> g6p [cytoplasm] + pyr [cytoplasm]. GLC_t_PEP, encoded by GLC_in_PEP.
- co2 [cytoplasm] <-> co2 [extracellular]. CO2_d, encoded by CO2t.
- o2 [extracellular] -> o2 [cytoplasm]. O2_d, encoded by O2_diffusion.
- h2o [extracellular] <-> h2o [cytoplasm]. H2O_d, no gene assigned.
- so3 [extracellular] <-> so3 [cytoplasm]. so3_d, encoded by SLF_diffusion.
- h [extracellular] + nh3 [extracellular] <-> h [cytoplasm] + nh3 [cytoplasm]. NH3_t_H, encoded by NH3_t_H.
- h [extracellular] + pi [extracellular] <-> h [cytoplasm] + pi [cytoplasm]. PI_t_H, encoded by Phosphate_H.
- h [extracellular] + glu-L [extracellular] -> h [cytoplasm] + glu-L [cytoplasm]. GLU_t_H, encoded by GLU_H.
- h [extracellular] + cit [extracellular] <-> h [cytoplasm] + cit [cytoplasm]. CIT_t_H, encoded by CIT_H.
- atp [cytoplasm] + h2o [cytoplasm] + tyr-L [extracellular] -> h [cytoplasm] + adp [cytoplasm] + pi [cytoplasm] + tyr-L [cytoplasm]. TYR_t_ATP, encoded by aroP2_ATP.
- tyr-L [extracellular] <-> tyr-L [cytoplasm]. TYR_d, encoded by TYR_diffusion.
- atp [cytoplasm] + h2o [cytoplasm] + trp-L [extracellular] <-> h [cytoplasm] + adp [cytoplasm] + pi [cytoplasm] + trp-L [cytoplasm]. TRP_t_ATP, encoded by aroP1_ATP.
- h [cytoplasm] + arg-L [cytoplasm] <-> h [extracellular] + arg-L [extracellular]. ARG_t_H, encoded by ARG_H.
- urea [extracellular] <-> urea [cytoplasm]. Urease (EC 3.5.1.5), encoded by UREA_diffusion.
- h [extracellular] + urea [extracellular] <-> h [cytoplasm] + urea [cytoplasm]. UREA_t_H, encoded by UREA_H.
- no3 [extracellular] <-> no3 [cytoplasm]. NO3_d, encoded by NO3_diffusion.
- phe-L [extracellular] <-> phe-L [cytoplasm]. PHE_d, encoded by PHE_diffusion.
- ile-L [extracellular] <-> ile-L [cytoplasm]. ILE_d, encoded by ILE_diffusion.
- nh3 [extracellular] <-> nh3 [cytoplasm]. NH3_d, encoded by NH3_diffusion.
- pep [cytoplasm] + fru [extracellular] -> f6p [cytoplasm] + pyr [cytoplasm]. FRU_t_PEP, encoded by FRU_in_PEP.
- pep [cytoplasm] + man [extracellular] -> pyr [cytoplasm] + man6p [cytoplasm]. MAN_t_PEP, encoded by MAN_in_PEP.
- pep [cytoplasm] + sucr [extracellular] -> pyr [cytoplasm] + suc6p [cytoplasm]. SUCR_t_PEP, encoded by SUC_in_PEP.
- pep [cytoplasm] + tre [extracellular] -> pyr [cytoplasm] + tre6p [cytoplasm]. TRE_t_PEP, encoded by TRE_in_PEP.
- atp [cytoplasm] + pi [extracellular] -> adp [cytoplasm] + 2 pi [cytoplasm]. PI_t_ATP, encoded by pstB_ATP.
- atp [cytoplasm] + h2o [cytoplasm] + glu-L [extracellular] -> h [cytoplasm] + adp [cytoplasm] + pi [cytoplasm] + glu-L [cytoplasm]. GLU_t_ATP, encoded by GLU_ATP.
- atp [cytoplasm] + h2o [cytoplasm] + rib-D [extracellular] -> h [cytoplasm] + adp [cytoplasm] + pi [cytoplasm] + rib-D [cytoplasm]. RIB_t_ATP, encoded by RIB_ATP.
- atp [cytoplasm] + h2o [cytoplasm] + xyl-D [extracellular] -> h [cytoplasm] + adp [cytoplasm] + pi [cytoplasm] + xyl-D [cytoplasm]. XYL_t_ATP, encoded by XYL_ATP.
- atp [cytoplasm] + ura [extracellular] -> adp [cytoplasm] + pi [cytoplasm] + ura [cytoplasm]. URA_t_ATP, encoded by URA_ATP.
- atp [cytoplasm] + h2o [cytoplasm] + nh3 [extracellular] -> h [cytoplasm] + adp [cytoplasm] + pi [cytoplasm] + nh3 [cytoplasm]. NH3_t_ATP, encoded by amt_ATP.
- atp [cytoplasm] + h2o [cytoplasm] + so3 [extracellular] -> h [cytoplasm] + adp [cytoplasm] + pi [cytoplasm] + so3 [cytoplasm]. so3_t_ATP, encoded by SLF_ATP.
- atp [cytoplasm] + h2o [cytoplasm] + glc-D [extracellular] -> h [cytoplasm] + glc-D [cytoplasm] + adp [cytoplasm] + pi [cytoplasm]. GLC_t_ATP, encoded by GLC_in.
- atp [cytoplasm] + h2o [cytoplasm] + phe-L [extracellular] -> h [cytoplasm] + adp [cytoplasm] + pi [cytoplasm] + phe-L [cytoplasm]. PHE_t_ATP, encoded by aroP3_ATP.
- atp [cytoplasm] + h2o [cytoplasm] + ile-L [extracellular] -> h [cytoplasm] + adp [cytoplasm] + pi [cytoplasm] + ile-L [cytoplasm]. ILE_t_ATP, encoded by ILE_ATP.
- atp [cytoplasm] + h2o [cytoplasm] + orn [extracellular] <-> h [cytoplasm] + adp [cytoplasm] + pi [cytoplasm] + orn [cytoplasm]. ORN_t_ATP, encoded by ORN_ATP.
- atp [cytoplasm] + h2o [cytoplasm] + urea [extracellular] -> h [cytoplasm] + adp [cytoplasm] + pi [cytoplasm] + urea [cytoplasm]. UREA_t_ATP, encoded by UREA_ATP.
- h [extracellular] + no3 [extracellular] -> h [cytoplasm] + no3 [cytoplasm]. NO3_t_H, encoded by NO3_H.
- h [extracellular] + glcn [extracellular] -> h [cytoplasm] + glcn [cytoplasm]. GLCN_t_H, encoded by GLUC_H.
- h [extracellular] + 4abut [extracellular] -> h [cytoplasm] + 4abut [cytoplasm]. GABA_t_H, encoded by GABA_H.
- h [extracellular] + ac [extracellular] <-> h [cytoplasm] + ac [cytoplasm]. AC_t_H, encoded by AC_H.
- ncam [extracellular] -> ncam [cytoplasm]. NCAM_d, encoded by NAM_in.
- no2 [extracellular] -> no2 [cytoplasm]. NO2_d, encoded by Nitrite_in.
- pant-R [extracellular] -> pant-R [cytoplasm]. PANT-R_d, encoded by PANT_in.
- btn [extracellular] -> btn [cytoplasm]. BTN_d, encoded by BIOTIN_in.
- glyc [extracellular] <-> glyc [cytoplasm]. GLYC_d, encoded by GL_in_out.
- etoh [extracellular] <-> etoh [cytoplasm]. ETOH_d, encoded by ETH_in_out.
- h [extracellular] + lac-L [extracellular] <-> h [cytoplasm] + lac-L [cytoplasm]. LAC-L t H, encoded by LLAC_in_out.
- h [extracellular] + ppa [extracellular] <-> h [cytoplasm] + ppa [cytoplasm]. PPA_t_H, encoded by Propionate_in_out.
- h [extracellular] + for [extracellular] <-> h [cytoplasm] + for [cytoplasm]. FOR_t_H, encoded by Formate_in_out.
- h [extracellular] + lac-D [extracellular] <-> h [cytoplasm] + lac-D [cytoplasm]. LAC-D t H, encoded by LAC_in_out.
- pep [cytoplasm] + acgam [extracellular] -> pyr [cytoplasm] + acgam6p [cytoplasm]. ACGAM_t_PEP, encoded by ACGAM_in.
- atp [cytoplasm] + h2o [cytoplasm] + fe2 [extracellular] -> h [cytoplasm] + adp [cytoplasm] + pi [cytoplasm] + fe2 [cytoplasm]. FE2_t_ATP, encoded by FE2abc.
- 2 h [extracellular] + fum [extracellular] -> 2 h [cytoplasm] + fum [cytoplasm]. FUM_t_H, encoded by FUMt2_2.
- 2 h [extracellular] + mal-L [extracellular] -> 2 h [cytoplasm] + mal-L [cytoplasm]. MAL_t_H, encoded by MALt2_2.
- 2 h [extracellular] + suc [extracellular] -> 2 h [cytoplasm] + suc [cytoplasm]. SUC_t_H, encoded by SUCCt2_2.
- pep [cytoplasm] + gam [extracellular] -> pyr [cytoplasm] + gam6p [cytoplasm]. GAM_t_PEP, encoded by GAM_in. Closed in the default model.
- ara [extracellular] -> ara [cytoplasm]. ARA_d, encoded by rbtT. Closed in the default model.
- thf <-> 10fthf in the cytoplasm. thfC_1, encoded by thfC_1. Closed in the default model.
- gln-L [extracellular] + na [cytoplasm] <-> gln-L [cytoplasm] + na [extracellular]. GLN_t_NA, encoded by GLN_S.
- na [extracellular] + ala-L [extracellular] <-> ala-L [cytoplasm] + na [cytoplasm]. ALA_t_NA, encoded by ALA_S.
- ala-L [cytoplasm] + lys-L [extracellular] -> lys-L [cytoplasm] + ala-L [extracellular]. LYS_t_ALA, encoded by Lys_in1.
- 2 h [extracellular] + lys-L [cytoplasm] <-> 2 h [cytoplasm] + lys-L [extracellular]. LYS_t_H, encoded by LysE.
- val-L [cytoplasm] + lys-L [extracellular] -> lys-L [cytoplasm] + val-L [extracellular]. LYS_t_VAL, encoded by Lys_in2.
- lys-L [cytoplasm] <-> lys-L [extracellular]. LYS_d, encoded by LysTd. Closed in the default model.
- leu-L [cytoplasm] + lys-L [extracellular] -> lys-L [cytoplasm] + leu-L [extracellular]. LYS_t_LEU, encoded by Lys_in3.
- na [extracellular] + leu-L [extracellular] -> leu-L [cytoplasm] + na [cytoplasm]. LEU_t_NA, encoded by LEU_S.
- leu-L [extracellular] <-> leu-L [cytoplasm]. LEU_d, encoded by LEU_in.
- na [extracellular] + pro-L [extracellular] <-> pro-L [cytoplasm] + na [cytoplasm]. PRO_t_NA, encoded by PRO_S.
- ser-L [cytoplasm] + na [cytoplasm] <-> na [extracellular] + ser-L [extracellular]. SER_t_NA, encoded by SER_S.
- na [extracellular] + val-L [extracellular] -> val-L [cytoplasm] + na [cytoplasm]. VAL_t_NA, encoded by VAL_S.
- h [extracellular] + na [cytoplasm] <-> h [cytoplasm] + na [extracellular]. NA_t_H, encoded by Na-transporter.
- na [extracellular] + ile-L [extracellular] -> ile-L [cytoplasm] + na [cytoplasm]. ILE_t_NA, encoded by ILE_S.
- thr-L [cytoplasm] + na [cytoplasm] -> na [extracellular] + thr-L [extracellular]. THR_t_NA, encoded by THR_S.
- pi [extracellular] + na [extracellular] -> pi [cytoplasm] + na [cytoplasm]. PI_t_NA, encoded by nptA_S.
- glu-L [extracellular] + na [extracellular] -> glu-L [cytoplasm] + na [cytoplasm]. GLU_t_NA, encoded by GLU_S.
- thr-L [extracellular] <-> thr-L [cytoplasm]. THR_d, encoded by THR_diffusion.
- atp [cytoplasm] + h2o [cytoplasm] + thr-L [cytoplasm] -> h [cytoplasm] + adp [cytoplasm] + pi [cytoplasm] + thr-L [extracellular]. THR_t_ATP, encoded by THR_ATP.
- val-L [extracellular] <-> val-L [cytoplasm]. VAL_d, encoded by VAL_in.
- atp [cytoplasm] + h2o [cytoplasm] + met-L [extracellular] -> h [cytoplasm] + adp [cytoplasm] + pi [cytoplasm] + met-L [cytoplasm]. MET_t_ATP, encoded by MET_ATP.
- met-L [cytoplasm] <-> met-L [extracellular]. MET_d, encoded by Met_out.

Genes: GLC_in_PEP, CO2t, O2_diffusion, SLF_diffusion, NH3_t_H, Phosphate_H, GLU_H, GLN_S, ALA_S, VAL_S, LysE, CIT_H, LEU_S, aroP2_ATP, aroP1_ATP, PRO_S, ILE_S, MET_ATP, SER_S, ARG_H, UREA_diffusion, NO3_diffusion, THR_diffusion, PHE_diffusion, TYR_diffusion, ILE_diffusion, NH3_diffusion, FRU_in_PEP, MAN_in_PEP, SUC_in_PEP, TRE_in_PEP, pstB_ATP, GLU_ATP, RIB_ATP, XYL_ATP, URA_ATP, amt_ATP, SLF_ATP, GLC_in, THR_ATP, aroP3_ATP, ILE_ATP, ORN_ATP, UREA_ATP, NO3_H, GLUC_H, GABA_H, UREA_H, AC_H, Na-transporter, nptA_S, GLU_S, THR_S, NAM_in, Nitrite_in, Met_out, PANT_in, BIOTIN_in, Lys_in1, Lys_in2, Lys_in3, VAL_in, LEU_in, GL_in_out, ETH_in_out, LLAC_in_out, Propionate_in_out, Formate_in_out, LAC_in_out, ACGAM_in, FE2abc, FUMt2_2, MALt2_2, SUCCt2_2, GAM_in, rbtT, LysTd, thfC_1

Subsystem: Transport Extracellular